Cardiolipin Biosynthesis CL(8:0/11:0/i-21:0/a-25:0) (SMP0304865)

Organism: Mus musculus
Category: Metabolite Pathway / Metabolic

Summary
Cardiolipin (CL) is an important component of the inner mitochondrial membrane where it constitutes about 20% of the total lipid composition. It is essential for the optimal function of numerous enzymes that are involved in mitochondrial energy metabolism (Wikipedia). Cardiolipin biosynthesis occurs mainly in the mitochondria, but there also exists an alternative synthesis route for CDP-diacylglycerol that takes place in the endoplasmic reticulum. This second route may supplement this pathway. All membrane-localized enzymes are coloured dark green in the image. First, dihydroxyacetone phosphate (or glycerone phosphate) from glycolysis is used by the cytosolic enzyme glycerol-3-phosphate dehydrogenase [NAD(+)] to synthesize sn-glycerol 3-phosphate. Second, the mitochondrial outer membrane enzyme glycerol-3-phosphate acyltransferase esterifies an acyl-group to the sn-1 position of sn-glycerol 3-phosphate to form 1-acyl-sn-glycerol 3-phosphate (lysophosphatidic acid or LPA). Third, the enzyme 1-acyl-sn-glycerol-3-phosphate acyltransferase converts LPA into phosphatidic acid (PA or 1,2-diacyl-sn-glycerol 3-phosphate) by esterifying an acyl-group to the sn-2 position of the glycerol backbone. PA is then transferred to the inner mitochondrial membrane to continue cardiolipin synthesis. Fourth, magnesium-dependent phosphatidate cytidylyltransferase catalyzes the conversion of PA into CDP-diacylglycerol. Fifth, CDP-diacylglycerol--glycerol-3-phosphate 3-phosphatidyltransferase synthesizes phosphatidylglycerophosphate (PGP). Sixth, phosphatidylglycerophosphatase and protein-tyrosine phosphatase dephosphorylates PGP to form phosphatidylglycerol (PG). Last, cardiolipin synthase catalyzes the synthesis of cardiolipin by transferring a phosphatidyl group from a second CDP-diacylglycerol to PG. It requires a divalent metal cation cofactor.

References
PMID 3027100, PMID 3755721, PMID 3015943, PMID 1721057, PMID 16682971, PMID 16141072